One subsystem of model_modified (SysBioChalmers/EnzymeConstrained_humanModels), a genome-scale metabolic model of Homo sapiens: 21 reactions and 18 genes.

1. HMR_3480, EC 6.2.1.24
   AMP + phytanoyl-CoA + PPi <=> ATP + CoA + phytanic acid  (cytosol)
   Genes: SLC27A2
   Evidence: PMID 11356164

2. HMR_3482, EC 6.2.1.24
   AMP + phytanoyl-CoA + PPi <=> ATP + CoA + phytanic acid  (peroxisome)
   Genes: SLC27A2
   Evidence: PMID 11356164, 10198260

3. HMR_3484, EC 1.14.11.18
   AKG + O2 + phytanoyl-CoA => 2-hydroxyphytanoyl-CoA + CO2 + succinate  (peroxisome)
   Genes: PHYH
   Evidence: PMID 8954107, 16186124, 11555634

4. HMR_3486, EC 4.1.-.-
   2-hydroxyphytanoyl-CoA => 2(S)-pristanal + formyl-CoA  (peroxisome)
   Genes: HACL1
   Evidence: PMID 10468558, 9166898

5. HMR_3488, EC 1.14.11.18
   2(S)-pristanal + H2O + NAD+ => (2R,6S,10S)-pristanate + 2 H+ + NADH  (peroxisome)
   Genes: PHYH
   Evidence: PMID 9662422, 11356164

6. HMR_3489, EC 6.2.1.3
   (2R,6S,10S)-pristanate + ATP + CoA <=> (2S)-pristanoyl-CoA + AMP + PPi  (peroxisome)
   Genes: ACSL4 or ACOT2 or ACSL3 or SLC27A2 or ACSL1 or ACSL5
   Evidence: PMID 11356164

7. Alpha-Methylacyl Coenzyme A Racemase, EC 5.1.99.4
   (2R)-pristanoyl-CoA <=> (2S)-pristanoyl-CoA  (peroxisome)
   Genes: AMACR
   Evidence: PMID 11060344, 11060359, 7649182

8. HMR_3498, EC 1.3.3.6
   (2S)-pristanoyl-CoA + O2 => H2O2 + trans-2,3-dehydropristanoyl-CoA  (peroxisome)
   Genes: ACOX3 or ACOX1
   Evidence: PMID 11356164, 9271077, 8387517, 8943006, 15599942

9. HMR_3501, EC 4.2.1.17
   H2O + trans-2,3-dehydropristanoyl-CoA => 3-hydroxypristanoyl-CoA  (peroxisome)
   Genes: HADHA and EHHADH and ECI1 and ECI2
   Evidence: PMID 11060359, 16385454, 8902629, 9089413

10. HMR_3503, EC 1.1.1.35, 1.1.1.211
   3-hydroxypristanoyl-CoA + NAD+ => 3-ketopristanoyl-CoA + H+ + NADH  (peroxisome)
   Genes: ACAA1 and EHHADH and HSD17B4
   Evidence: PMID 11060359, 16385454, 8902629, 9089413

11. 4, 8, 12-Trimethyltridecanoyl Coenzyme A:Propanoyl Coenzyme A C2-4, 8, 12-Trimethyltridecanoyltransferase, EC 2.3.1.154
   3-ketopristanoyl-CoA + CoA => 4,8,12-trimethyltridecanoyl-CoA + propanoyl-CoA  (peroxisome)
   Genes: ACAA1 and MYO5B
   Evidence: PMID 10706581, 16685654

12. HMR_3506, EC 1.3.3.6
   4,8,12-trimethyltridecanoyl-CoA + O2 => (4R,8R,12R)-trimethyl-(2E)-tridecenoyl-CoA + H2O2  (peroxisome)
   Genes: ACOX3 or ACOX1
   Evidence: PMID 11356164, 9271077, 9469587

13. HMR_3508, EC 4.2.1.17
   (4R,8R,12R)-trimethyl-(2E)-tridecenoyl-CoA + H2O => 3(R)-hydroxy-(4R,8R,12R)-trimethyl-tridecanoyl-CoA  (peroxisome)
   Genes: HADHA and EHHADH and ECI1 and ECI2
   Evidence: PMID 11060359

14. HMR_3509, EC 1.1.1.35, 1.1.1.211
   3(R)-hydroxy-(4R,8R,12R)-trimethyl-tridecanoyl-CoA + NAD+ => 3-oxo-(4R,8R,12R)-trimethyl-tridecanoyl-CoA + H+ + NADH  (peroxisome)
   Genes: ACAA1 and EHHADH and HSD17B4
   Evidence: PMID 11060359

15. HMR_3510, EC 2.3.1.16
   3-oxo-(4R,8R,12R)-trimethyl-tridecanoyl-CoA + CoA => (2R,6R,10R)-trimethyl-hendecanoyl-CoA + acetyl-CoA  (peroxisome)
   Genes: ACAA1 and MYO5B
   Evidence: PMID 11060359

16. HMR_3511, EC 5.1.99.4
   (2R,6R,10R)-trimethyl-hendecanoyl-CoA => (2S,6R,10R)-trimethyl-hendecanoyl-CoA  (peroxisome)
   Genes: AMACR
   Evidence: PMID 11060359

17. HMR_3512, EC 1.3.3.6
   (2S,6R,10R)-trimethyl-hendecanoyl-CoA + O2 => (2S,6R,10R)-trimethyl-(2E)-hendecenoyl-CoA + H2O2  (peroxisome)
   Genes: ACOX3 or ACOX1
   Evidence: PMID 11356164, 9271077

18. HMR_3513, EC 4.2.1.17
   (2S,6R,10R)-trimethyl-(2E)-hendecenoyl-CoA + H2O => 3(R)-hydroxy-(2S,6R,10)-trimethyl-hendecanoyl-CoA  (peroxisome)
   Genes: HADHA and EHHADH and ECI1 and ECI2
   Evidence: PMID 11060359

19. HMR_3514, EC 1.1.1.35, 1.1.1.211
   3(R)-hydroxy-(2S,6R,10)-trimethyl-hendecanoyl-CoA + NAD+ => 3-oxo-(2S,6R,10R)-trimethyl-hendecanoyl-CoA + H+ + NADH  (peroxisome)
   Genes: ACAA1 and EHHADH and HSD17B4
   Evidence: PMID 11060359

20. HMR_3515, EC 2.3.1.154
   3-oxo-(2S,6R,10R)-trimethyl-hendecanoyl-CoA + CoA => 4(R),8-dimethyl-nonanoyl-CoA + propanoyl-CoA  (peroxisome)
   Genes: ACAA1 and MYO5B
   Evidence: PMID 11060359

21. HMR_3493, EC 6.2.1.-
   (2R)-pristanoyl-CoA + AMP + PPi <=> ATP + CoA + pristanic acid  (peroxisome)
   Genes: SLC27A2
   Evidence: PMID 11356164, 10198260

Subsystem: Beta oxidation of phytanic acid (peroxisomal)